Lahtvee2016 - Automatically generated model for S. cerevisiae - osmo600_3 (BioModels MODEL1511100017): Anaplerotic reactions
Organism: Saccharomyces cerevisiae
6 reactions.

- beta-D-fructofuranose 1,6-bisphosphate + H2O → beta-D-fructofuranose 6-phosphate + phosphate in the cytosol. Fructose-1,6-bisphosphatase (EC 3.1.3.11), no gene assigned.
- isocitrate → glyoxylate + succinate in the cytosol. Isocitrate lyase (EC 4.1.3.1), no gene assigned.
- acetyl-CoA + glyoxylate + H2O → coenzyme A + malate in the cytosol. Malate synthase 2, glyoxysomal (EC 2.3.3.9), no gene assigned.
- ATP + pyruvate + CO2 + H2O → ADP + oxaloacetate + phosphate in the cytosol. Pyruvate carboxylase 1 (EC 6.4.1.1), no gene assigned.
- ATP + oxaloacetate → ADP + phosphoenolpyruvate + CO2 in the cytosol. Phosphoenolpyruvate carboxykinase [ATP] (EC 4.1.1.49), no gene assigned.
- NADP(+) + malate → NADPH + pyruvate + CO2 in the mitochondria. NAD-dependent malic enzyme, mitochondrial (EC 1.1.1.38), no gene assigned.